Galactose metabolism in Homo sapiens
Subsystem of human (SysBioChalmers/EnzymeConstrained_humanModels), a genome-scale metabolic model of Homo sapiens. It holds 19 reactions and 27 genes.

- ATP + galactose → ADP + alpha-D-galactose-1-phosphate in the cytosol. HMR_4130 (EC 2.7.1.6), encoded by (GALK1) or (GALK2).
- glucose-1-phosphate + UDP-galactose ⇌ alpha-D-galactose-1-phosphate + UDP-glucose in the cytosol. HMR_4131 (EC 2.7.7.12), encoded by GALT.
- alpha-D-galactose-1-phosphate + UTP → PPi + UDP-galactose in the cytosol. HMR_8767 (EC 2.7.7.12), encoded by GALT.
- UDP-galactose ⇌ UDP-glucose in the cytosol. HMR_4128 (EC 5.1.3.2), encoded by GALE.
- galactose-1-phosphate + UDP-glucose → glucose-1-phosphate + UDP-galactose in the cytosol. HMR_4132 (EC 2.7.7.12), encoded by GALT.
- glucose-1-phosphate + UTP → PPi + UDP-glucose in the cytosol. HMR_3944 (EC 2.7.7.9), encoded by (UGP2) or (UGP2 [UGP1]).
- H2O + sucrose → fructose + glucose in the extracellular. HMR_4303 (EC 3.2.1.10, 3.2.1.20, 3.2.1.48), encoded by (SI) or (GAA) or (GANC) or (MGAM).
- 3-keto-beta-D-galactose + glucose ⇌ 3-ketolactose + H2O in the extracellular. HMR_4832 (EC 3.2.1.23), encoded by (LCT) or (GLB1L) or (GLB1).
- lactose + NAD+ ⇌ 3-ketolactose + H+ + NADH in the extracellular. Lactose: (Acceptor) 3-Oxidoreductase (EC 1.1.99.13), no gene assigned.
- ATP + galactose → ADP + galactose-1-phosphate in the cytosol. HMR_4414 (EC 2.7.1.6), encoded by (GALK1) or (GALK2) or (FAM227B).
- H2O + lactose → galactose + glucose in the extracellular. HMR_4415 (EC 3.2.1.23, 3.2.1.108), encoded by (LCT) or (GLB1L) or (GLB1).
- galactosylglycerol + H2O → galactose + glycerol in the extracellular. HMR_4416 (EC 3.2.1.22, 3.2.1.23), encoded by (GLA) or (GLB1) or (RPL36A).
- glucose + UDP-galactose → lactose + UDP in the Golgi apparatus. HMR_7674 (EC 2.4.1.22), encoded by (B4GALT1) or (B4GALT2) or (LALBA).
- ATP + D-tagatose → ADP + D-tagatose-6-phosphate in the cytosol. Ketohexokinase (EC 2.7.1.3), encoded by KHK.
- CDP + tagatose-1,6-bisphosphate ⇌ CTP + D-tagatose-6-phosphate in the cytosol. HMR_4774 (EC 2.7.1.11), encoded by (PFKP) or (PFKL) or (PFKM).
- D-tagatose-6-phosphate + ITP ⇌ IDP + tagatose-1,6-bisphosphate in the cytosol. HMR_4775 (EC 2.7.1.11), encoded by (PFKP) or (PFKL) or (PFKM).
- D-tagatose-6-phosphate ⇌ DHAP + glyceraldehyde in the cytosol. Fructose-Bisphosphate Aldolase (EC 4.1.2.13), encoded by (ALDOC) or (ALDOB) or (ALDOA).
- H2O + lactose → galactose + glucose in the lysosome. HMR_8764 (EC 3.2.1.108), encoded by LCT.
- galactose + H+ + NADPH ⇌ galactitol + NADP+ in the cytosol. HMR_8766 (EC 1.1.1.21), encoded by (AKR1B1) or (AKR1B10).